Glycolysis / Gluconeogenesis in an organism or community that the file does not name
Subsystem of E. coli iJR904 (bioasp/meneco-pp), a genome-scale metabolic model of an organism or community that the file does not name. It holds 14 reactions.
The model file names no subsystems; reactions are grouped by the subsystem or pathway that their identifiers have in BiGG, VMH, KEGG or MetaCyc, so a group may be only a fragment of its pathway.

- D-Glycerate 2-phosphate <-> Phosphoenolpyruvate + H2O in the cytosol. Enolase (EC 4.2.1.11), no gene assigned.
- ADP C10H12N5O10P2 + H+ + Phosphoenolpyruvate -> Pyruvate + ATP C10H12N5O13P3 in the cytosol. Pyruvate kinase (EC 2.7.1.40), no gene assigned.
- CoA + NAD+ + Pyruvate -> CO2 + Acetyl-CoA + NADH in the cytosol. Pyruvate dehydrogenase (EC 1.2.1, 1.2.1.51, 1.2.4.1), no gene assigned.
- ATP C10H12N5O13P3 + H2O + Pyruvate -> Phosphoenolpyruvate + 2 H+ + Phosphate + AMP C10H12N5O7P in the cytosol. Phosphoenolpyruvate synthase (EC 2.7.9.2), no gene assigned.
- D-Fructose 1,6-bisphosphate <-> Glyceraldehyde 3-phosphate + Dihydroxyacetone phosphate in the cytosol. Fructose-bisphosphate aldolase (EC 4.1.2.13), no gene assigned.
- Dihydroxyacetone phosphate <-> Glyceraldehyde 3-phosphate in the cytosol. Triose-phosphate isomerase (EC 5.3.1.1), no gene assigned.
- D-Fructose 6-phosphate <-> Glyceraldehyde 3-phosphate + Dihydroxyacetone in the cytosol. Fructose 6-phosphate aldolase (EC 4.1.2), no gene assigned.
- D-Fructose 1,6-bisphosphate + H2O -> Phosphate + D-Fructose 6-phosphate in the cytosol. Fructose-bisphosphatase (EC 3.1.3.11), no gene assigned.
- D-Glycerate 2-phosphate <-> 3-Phospho-D-glycerate in the cytosol. Phosphoglycerate mutase (EC 5.4.2.1, 5.4.2.11, 5.4.2.12), no gene assigned.
- Glycogen C6H10O5 -> Branching glycogen in the cytosol. 1,4-alpha-glucan branching enzyme (glycogen -> bglycogen) (EC 2.4.1.18), no gene assigned.
- Branching glycogen -> Glycogen C6H10O5 in the cytosol. Glycogen debranching enzyme (bglycogen -> glycogen) (EC 2.4.1.18), no gene assigned.
- Glycogen C6H10O5 + Phosphate -> D-Glucose 1-phosphate in the cytosol. Glycogen phosphorylase, no gene assigned.
- ATP C10H12N5O13P3 + D-Glucose 1-phosphate + H+ -> ADPglucose C16H23N5O15P2 + Diphosphate in the cytosol. Glucose-1-phosphate adenylyltransferase (EC 2.7.7.27), no gene assigned.
- ADPglucose C16H23N5O15P2 -> Glycogen C6H10O5 + ADP C10H12N5O10P2 + H+ in the cytosol. Glycogen synthase (ADPGlc) (EC 2.4.1.21), no gene assigned.